Lactobacillus gasseri DSM 14869 (Tjmoutinho/Lactobacillus): Anthocyanin biosynthesis
Organism: Lactobacillus gasseri DSM 14869
6 reactions and 1 gene.
The model file names no subsystems; reactions are grouped by the subsystem or pathway that their identifiers have in BiGG, VMH, KEGG or MetaCyc, so a group may be only a fragment of its pathway.

1. hydroxycinnamoyl-CoA:anthocyanidin 3,5-diglucoside 5-O-glucoside-6'''-O-hydroxycinnamoyltransferase (rxn07670_c), EC 2.3.1.153
   4-Coumaroyl-CoA + Pelargonin <=> CoA + Pelargonidin 3-O-beta-D-glucoside 5-O-(6-coumaroyl-beta-D-glucoside)  (cytosol)
   Genes: 1380360_._3_._peg_._1280

2. hydroxycinnamoyl-CoA:anthocyanidin 3,5-diglucoside 5-O-glucoside-6'''-O-hydroxycinnamoyltransferase (rxn07721_c), EC 2.3.1.153
   Caffeoyl-CoA + Cyanin <=> CoA + Cyanidin 3-glucoside 5-caffeoylglucoside  (cytosol)
   Genes: 1380360_._3_._peg_._1280

3. hydroxycinnamoyl-CoA:anthocyanidin 3,5-diglucoside 5-O-glucoside-6'''-O-hydroxycinnamoyltransferase (rxn07734_c), EC 2.3.1.153
   Caffeoyl-CoA + Delphin <=> CoA + Delphinidin 3-glucoside 5-caffoyl-glucoside  (cytosol)
   Genes: 1380360_._3_._peg_._1280

4. hydroxycinnamoyl-CoA:anthocyanidin 3,5-diglucoside 5-O-glucoside-6'''-O-hydroxycinnamoyltransferase (rxn07673_c), EC 2.3.1.153
   4-Coumaroyl-CoA + Delphin <=> CoA + Delphinidin 3-O-beta-D-glucoside 5-O-(6-coumaroyl-beta-D-glucoside)  (cytosol)
   Genes: 1380360_._3_._peg_._1280

5. hydroxycinnamoyl-CoA:anthocyanidin 3,5-diglucoside 5-O-glucoside-6'''-O-hydroxycinnamoyltransferase (rxn07720_c), EC 2.3.1.153
   Caffeoyl-CoA + Pelargonin <=> CoA + Pelargonidin 3-glucoside 5-caffeoylglucoside  (cytosol)
   Genes: 1380360_._3_._peg_._1280

6. hydroxycinnamoyl-CoA:anthocyanidin 3,5-diglucoside 5-O-glucoside-6'''-O-hydroxycinnamoyltransferase (rxn07672_c), EC 2.3.1.153
   4-Coumaroyl-CoA + Cyanin <=> CoA + Cyanidin 3-O-beta-D-glucoside 5-O-(6-coumaroyl-beta-D-glucoside)  (cytosol)
   Genes: 1380360_._3_._peg_._1280